Propanoate metabolism in Thioalkalivibrio paradoxus ARh 1
Subsystem of KBase model GCF_000227685.2, a genome-scale metabolic model of Thioalkalivibrio paradoxus ARh 1. It holds 6 reactions and 5 genes.
The model file names no subsystems; reactions are grouped by the subsystem or pathway that their identifiers have in BiGG, VMH, KEGG or MetaCyc, so a group may be only a fragment of its pathway.

1. ATP:propanoate adenylyltransferase (rxn00986_c0), EC 6.2.1.1, 6.2.1.17
   PPi + Propionyladenylate → ATP + Propionate  (cytosol)
   Genes: THITH_RS12445 and THITH_RS17140

2. Propanoate:CoA ligase (ADP-forming) (rxn00669_c0), EC 6.2.1.13
   ATP + CoA + Propionate ⇌ ADP + Phosphate + Propionyl-CoA  (cytosol)
   Genes: THITH_RS12445 and THITH_RS17140

3. propanoyl-CoA:phosphate propanoyltransferase (rxn00670_c0), EC 2.3.1.-, 2.3.1.222, 2.3.1.8
   Phosphate + Propionyl-CoA ⇌ CoA + Propionyl phosphate  (cytosol)
   Genes: THITH_RS07505

4. ATP:propanoate phosphotransferase (rxn00985_c0), EC 2.7.2.1, 2.7.2.15
   ATP + Propionate ⇌ ADP + Propionyl phosphate  (cytosol)
   Genes: THITH_RS07500

5. Propionyladenylate:CoA propionyltransferase (rxn00675_c0), EC 6.2.1.1, 6.2.1.17
   CoA + Propionyladenylate → AMP + H+ + Propionyl-CoA  (cytosol)
   Genes: THITH_RS12445 and THITH_RS17140

6. (2S,3R)-3-Hydroxybutane-1,2,3-tricarboxylate hydro-lyase (rxn03061_c0), EC 4.2.1.99
   Methylisocitrate ⇌ H2O + cis-2-Methylaconitate  (cytosol)
   Genes: THITH_RS08500